SRR9206423.asm1 (Gibbons-Lab/2021_microbiome_course_data): Purine metabolism
Organism: an organism or community that the file does not name
10 reactions and 7 genes.
The model file names no subsystems; reactions are grouped by the subsystem or pathway that their identifiers have in BiGG, VMH, KEGG or MetaCyc, so a group may be only a fragment of its pathway.

- DGDP + H+ + Phosphoenolpyruvate => DGTP + Pyruvate in the cytosol. DGTP:pyruvate 2-O-phosphotransferase, cytosol (EC 2.7.1.40), encoded by k141_129_83.
- ATP + Reduced FMN => DATP + FMN C17H19N4O9P + H2O in the cytosol. ANTDR, encoded by k141_137_39.
- ADP + ATP + 4 H+ => P1,P3-Bis(5-adenosyl) triphosphate + Diphosphate in the cytosol. AP3S, encoded by k141_137_287.
- H2O + P1,P3-Bis(5-adenosyl) triphosphate => ADP + AMP + 5 H+ in the cytosol. TPHAP, no gene assigned.
- ATP + Deoxyguanosine => ADP + DGMP + H+ in the cytosol. Deoxyguanosine kinase (EC 2.7.1.113, 2.7.1.145, 2.7.1.74), encoded by k141_137_126.
- ATP + GTP + 6 H+ => AMP + PppGpp in the cytosol. GDPDPKE, encoded by k141_70_68.
- H2O + PppGpp => GTP + 7 H+ + Diphosphate in the cytosol. PPGPPDPE, encoded by k141_70_68.
- ATP + IDP <=> ADP + ITP in the cytosol. Nucleoside diphosphate kinase  ATPIDP (EC 2.7.4.6), encoded by k141_12_112 or k141_52_31.
- Reduced FMN + GTP => DGTP + FMN C17H19N4O9P + H2O in the cytosol. RNTR2_2, encoded by k141_137_39.
- DADP + H+ + Phosphoenolpyruvate => DATP + Pyruvate in the cytosol. DATP:pyruvate O2-phosphotransferase Purine metabolism EC:2.7.1.40, encoded by k141_129_83.

Genes: k141_129_83, k141_137_39, k141_137_287, k141_137_126, k141_70_68, k141_12_112, k141_52_31